NAD Metabolism in an organism or community that the file does not name
Subsystem of 946 (emmaatlls/git_repository_emma), a genome-scale metabolic model of an organism or community that the file does not name. It holds 5 reactions and 5 genes.
The model file names no subsystems; reactions are grouped by the subsystem or pathway that their identifiers have in BiGG, VMH, KEGG or MetaCyc, so a group may be only a fragment of its pathway.

1. Deamino-NAD+ nucleotidohydrolase, EC 3.6.1.22, 3.6.1.9
   Deamino-NAD+ + H2O -> AMP + 2 H+ + Nicotinate D-ribonucleotide  (cytosol)
   Genes: DJGOON_03793

2. 5'-nucleotidase, EC 3.1.3.-, 3.1.3.5
   H2O + Nicotinate D-ribonucleotide -> Nicotinate D-ribonucleoside + Phosphate  (cytosol)
   Genes: DJGOON_05277

3. Nicotinate-mononucleotide adenylyltransferase, EC 6.3.5.1
   ATP + Deamino-NAD+ + L-Glutamine + H2O -> AMP + L-Glutamate + H+ + Nicotinamide adenine dinucleotide + Diphosphate  (cytosol)
   Genes: DJGOON_00946 or DJGOON_02194 or DJGOON_04146

4. Nicotinamide ribonucleotide phosphohydrolase, EC 3.1.3.-, 3.1.3.5
   H2O + NMN -> Phosphate + N Ribosylnicotinamide  (cytosol)
   Genes: DJGOON_05277

5. Purine nucleoside phosphorylase, EC 2.4.2.1
   Phosphate + N Ribosylnicotinamide <-> H+ + Nicotinamide + Alpha-D-Ribose 1-phosphate  (cytosol)

Genes: DJGOON_03793, DJGOON_00946, DJGOON_02194, DJGOON_04146, DJGOON_05277